Pathway: Microbial metabolism in diverse environments - Paraburkholderia phenoliruptrix (part 3 of 4)
KEGG pathway bpx01120
Organism: Paraburkholderia phenoliruptrix (Prokaryotes > Bacteria > Betaproteobacteria > Paraburkholderia)
Projected from a reference pathway through KEGG orthologs, so not all of it need apply to this organism.

Further reactions
* Benzoyl-CoA <=> 2,3-Epoxy-2,3-dihydrobenzoyl-CoA. Benzoyl-CoA + NADPH + H+ + Oxygen <=> 2,3-Epoxy-2,3-dihydrobenzoyl-CoA + NADP+ + H2O (R09555, EC 1.14.13.208). Catalysed by benzoyl-CoA 2,3-epoxidase subunit A: BUPH_02965; benzoyl-CoA 2,3-epoxidase subunit B: BUPH_02966.
* 4-Hydroxybenzoate <=> 4-Hydroxybenzoyl-CoA. 4-Hydroxybenzoyl-CoA + H2O <=> 4-Hydroxybenzoate + CoA (R01301, EC 3.1.2.23). Catalysed by 4-hydroxybenzoyl-CoA thioesterase: BUPH_01242.
* Benzoate <=> Benzoyl-CoA. ATP + Benzoate + CoA <=> AMP + Diphosphate + Benzoyl-CoA (R01422, EC 6.2.1.25). Catalysed by benzoate-CoA ligase: BUPH_02971.
* Benzoate <=> (1R,6S)-1,6-Dihydroxycyclohexa-2,4-diene-1-carboxylate. Benzoate + NADPH + H+ + Oxygen <=> (1R,6S)-1,6-Dihydroxycyclohexa-2,4-diene-1-carboxylate + NADP+ (R05622, EC 1.14.12.10). Catalysed by benzoate/toluate 1,2-dioxygenase subunit alpha: BUPH_01848; benzoate/toluate 1,2-dioxygenase subunit beta: BUPH_01849; benzoate/toluate 1,2-dioxygenase reductase component: BUPH_01850.
* Formylmethanofuran <=> Formate. Formylmethanofuran + H2O <=> Formate + Methanofuran (R08060, EC 1.2.7.12). Catalysed by formylmethanofuran dehydrogenase subunit A: BUPH_00556; formylmethanofuran dehydrogenase subunit B: BUPH_00555; formylmethanofuran dehydrogenase subunit C: BUPH_00558.
* 6-Hydroxynicotinate <=> 6-Oxo-1,4,5,6-tetrahydronicotinate. 6-Hydroxynicotinate + Reduced ferredoxin <=> 6-Oxo-1,4,5,6-tetrahydronicotinate + Oxidized ferredoxin (R03164, EC 1.3.7.1). Catalysed by 6-hydroxynicotinate reductase: BUPH_00873.
* 6-Oxo-1,4,5,6-tetrahydronicotinate <=> 2-Formylglutarate. 6-Oxo-1,4,5,6-tetrahydronicotinate + 2 H2O <=> 2-Formylglutarate + Ammonia (R07984, EC 3.5.2.18). Catalysed by enamidase: BUPH_00866.
* Formaldehyde <=> Formate. Formaldehyde + NAD+ + H2O <=> Formate + NADH + H+ (R00604, EC 1.2.1.46). Catalysed by glutathione-independent formaldehyde dehydrogenase: BUPH_00027.
* S-(Hydroxymethyl)glutathione <=> S-Formylglutathione. S-(Hydroxymethyl)glutathione + NAD+ <=> S-Formylglutathione + NADH + H+ (R06983, EC 1.1.1.284). Catalysed by S-(hydroxymethyl)glutathione dehydrogenase / alcohol dehydrogenase: BUPH_03428.
* S-Formylglutathione <=> Formate. S-Formylglutathione + H2O <=> Formate + Glutathione (R00527, EC 3.1.2.12). Catalysed by S-formylglutathione hydrolase: BUPH_03427.
* Formaldehyde <=> 5,10-Methylenetetrahydromethanopterin. 5,6,7,8-Tetrahydromethanopterin + Formaldehyde <=> 5,10-Methylenetetrahydromethanopterin + H2O (R08058, EC 4.2.1.147). Catalysed by 5,6,7,8-tetrahydromethanopterin hydro-lyase: BUPH_00535, BUPH_01391.
* Toluene <=> 3-Cresol. Toluene + Oxygen + NADPH + H+ <=> 3-Cresol + NADP+ + H2O (R03562, EC 1.14.13.-). Catalysed by toluene monooxygenase system protein A: tmoA; toluene monooxygenase system protein B: BUPH_08478; toluene monooxygenase system ferredoxin subunit: BUPH_05040; toluene monooxygenase system protein D: BUPH_05041; toluene monooxygenase system protein E: BUPH_05042.
* 3-Hydroxybenzaldehyde <=> 3-Hydroxybenzoate. 3-Hydroxybenzaldehyde + NAD+ + H2O <=> 3-Hydroxybenzoate + NADH + H+ (R07667, EC 1.2.1.28). Catalysed by benzaldehyde dehydrogenase (NAD): BUPH_00936, BUPH_00946, BUPH_00964.
* Toluene <=> 4-Cresol. Toluene + NADH + H+ + Oxygen <=> 4-Cresol + NAD+ + H2O (R05666, EC 1.14.13.236). Catalysed by toluene monooxygenase system protein A: tmoA; toluene monooxygenase system protein B: BUPH_08478; toluene monooxygenase system ferredoxin subunit: BUPH_05040; toluene monooxygenase system protein D: BUPH_05041; toluene monooxygenase system protein E: BUPH_05042.
* 4-Cresol <=> 4-Hydroxybenzaldehyde. 4-Cresol + 4 Oxidized azurin + H2O <=> 4-Hydroxybenzaldehyde + 4 Reduced azurin + 4 H+ (R02675, EC 1.17.9.1). Catalysed by 4-cresol dehydrogenase (hydroxylating) flavoprotein subunit: BUPH_01934.
* 4-Hydroxybenzaldehyde <=> 4-Hydroxybenzoate. 4-Hydroxybenzaldehyde + NAD+ + H2O <=> 4-Hydroxybenzoate + NADH + H+ (R01293, EC 1.2.1.28). Catalysed by benzaldehyde dehydrogenase (NAD): BUPH_00936, BUPH_00946, BUPH_00964.
* D-Gluconic acid <=> 6-Phospho-D-gluconate. ATP + D-Gluconic acid <=> ADP + 6-Phospho-D-gluconate (R01737, EC 2.7.1.12). Catalysed by gluconokinase: BUPH_03538.
* D-Gluconic acid <=> 2-Keto-D-gluconic acid. D-Gluconic acid + NADP+ <=> 2-Keto-D-gluconic acid + NADPH + H+ (R01739, EC 1.1.1.215). Catalysed by glyoxylate/hydroxypyruvate/2-ketogluconate reductase: BUPH_02021, BUPH_03138.
* 2-Dehydro-3-deoxy-D-gluconate <=> (4S)-4,6-Dihydroxy-2,5-dioxohexanoate. 2-Dehydro-3-deoxy-D-gluconate + NAD+ <=> (4S)-4,6-Dihydroxy-2,5-dioxohexanoate + NADH + H+ (R01542, EC 1.1.1.127). Catalysed by 2-dehydro-3-deoxy-D-gluconate 5-dehydrogenase: BUPH_02068.
* L-Aspartate 4-semialdehyde <=> (2S,4S)-4-Hydroxy-2,3,4,5-tetrahydrodipicolinate. L-Aspartate 4-semialdehyde + Pyruvate <=> (2S,4S)-4-Hydroxy-2,3,4,5-tetrahydrodipicolinate + H2O (R10147, EC 4.3.3.7). Catalysed by 4-hydroxy-tetrahydrodipicolinate synthase: BUPH_01597, BUPH_01702, BUPH_02510, BUPH_02835, BUPH_05794, BUPH_06425, BUPH_06488.
* 5-Hydroxyectoine <=> (2S,3S)-2-Acetamido-3-hydroxy-4-aminobutyrate. 5-Hydroxyectoine + H2O <=> (2S,3S)-2-Acetamido-3-hydroxy-4-aminobutyrate (R13638, EC 3.5.4.44). Catalysed by ectoine hydrolase: BUPH_00896.
* (2S,3S)-2-Acetamido-3-hydroxy-4-aminobutyrate <=> 4-Amino-L-allothreonine. (2S,3S)-2-Acetamido-3-hydroxy-4-aminobutyrate + H2O <=> 4-Amino-L-allothreonine + Acetate (R13639, EC 3.5.1.125). Catalysed by N2-acetyl-L-2,4-diaminobutanoate deacetylase: BUPH_00895.
* 2-Hydroxy-5-carboxymethylmuconate semialdehyde <=> 5-Carboxymethyl-2-hydroxymuconate. 2-Hydroxy-5-carboxymethylmuconate semialdehyde + NADP+ + H2O <=> 5-Carboxymethyl-2-hydroxymuconate + NADPH + H+ (R04419, EC 1.1.1.312). Catalysed by 2-hydroxy-4-carboxymuconate semialdehyde hemiacetal dehydrogenase: BUPH_02686.
* 2-Oxohept-3-enedioate <=> 2,4-Dihydroxyhept-2-enedioate. 2-Oxohept-3-enedioate + H2O <=> 2,4-Dihydroxyhept-2-enedioate (R04132, EC 4.2.1.-). Catalysed by 2-oxo-hept-3-ene-1,7-dioate hydratase: BUPH_05752.
* 3-Hydroxypimeloyl-CoA <=> 3-Oxopimeloyl-CoA. 3-Hydroxypimeloyl-CoA + NAD+ <=> 3-Oxopimeloyl-CoA + NADH + H+ (R05305, EC 1.1.1.35). Catalysed by 3-hydroxyacyl-CoA dehydrogenase: BUPH_02203, BUPH_02979, BUPH_04267.
* 3-Oxopimeloyl-CoA <=> Glutaryl-CoA. 3-Oxopimeloyl-CoA + CoA <=> Glutaryl-CoA + Acetyl-CoA (R05586, EC 2.3.1.16). Catalysed by acetyl-CoA acyltransferase: BUPH_04268.
* Xanthine <=> Urate. Xanthine + NAD+ + H2O <=> Urate + NADH + H+ (R02103, EC 1.17.1.4). Catalysed by xanthine dehydrogenase YagR molybdenum-binding subunit: BUPH_00214, BUPH_05872; xanthine dehydrogenase YagS FAD-binding subunit: BUPH_00215, BUPH_05871; xanthine dehydrogenase small subunit: BUPH_03242, BUPH_04385; xanthine dehydrogenase large subunit: BUPH_03243, BUPH_04386; xanthine dehydrogenase YagT iron-sulfur-binding subunit: BUPH_00216, BUPH_05870.
* 5-Hydroxyisourate <=> 5-Hydroxy-2-oxo-4-ureido-2,5-dihydro-1H-imidazole-5-carboxylate. 5-Hydroxyisourate + H2O <=> 5-Hydroxy-2-oxo-4-ureido-2,5-dihydro-1H-imidazole-5-carboxylate (R06601, EC 3.5.2.17). Catalysed by 5-hydroxyisourate hydrolase: BUPH_01974.
* (S)-Allantoin <=> Allantoate. (S)-Allantoin + H2O <=> Allantoate (R02425, EC 3.5.2.5). Catalysed by allantoinase: BUPH_01969.
* Allantoate <=> (S)-Ureidoglycolate + Urea. Allantoate + H2O <=> (S)-Ureidoglycolate + Urea (R02422, EC 3.5.3.4). Catalysed by allantoicase: BUPH_01971, BUPH_03559.
* Urea <=> HCO3- + Ammonia. Urea + 2 H2O <=> HCO3- + 2 Ammonia (R13420, EC 3.5.1.5). Catalysed by urease subunit alpha: BUPH_05516; urease subunit beta: BUPH_05515; urease subunit gamma: BUPH_05514.
* Ammonia <=> L-Glutamine. ATP + L-Glutamate + Ammonia <=> ADP + Orthophosphate + L-Glutamine (R00253, EC 6.3.1.2). Catalysed by glutamine synthetase: BUPH_00621, BUPH_02127, BUPH_02896, BUPH_04746.
* (S)-Allantoin <=> (R)(-)-Allantoin (R03925, EC 5.1.99.3). Catalysed by allantoin racemase: BUPH_01968.
* Acrylic acid <=> Acrylamide. Acrylic acid + Ammonia <=> Acrylamide + H2O (R05551, EC 3.5.1.4). Catalysed by amidase: BUPH_00752, BUPH_04023.
* Acrylamide <=> Acrylonitrile. Acrylamide <=> Acrylonitrile + H2O (R05379, EC 4.2.1.84). Catalysed by nitrile hydratase subunit alpha: BUPH_01711; nitrile hydratase subunit beta: BUPH_08137.
* Sulfate <=> Adenylyl sulfate. ADP + Sulfate <=> Orthophosphate + Adenylyl sulfate (R00530, EC 2.7.7.5). Catalysed by sulfate adenylyltransferase (ADP) / ATP adenylyltransferase: BUPH_00512.
* 3-Oxoadipate <=> 2-Maleylacetate. 3-Oxoadipate + NAD+ <=> 2-Maleylacetate + NADH + H+ (R02988, EC 1.3.1.32). Catalysed by maleylacetate reductase: BUPH_02468, BUPH_06040.
* 3-Oxoadipate <=> 2-Maleylacetate. 3-Oxoadipate + NADP+ <=> 2-Maleylacetate + NADPH + H+ (R02989, EC 1.3.1.32). Catalysed by maleylacetate reductase: BUPH_02468, BUPH_06040.
* 3-Oxoadipate <=> 3-Oxoadipyl-CoA. Succinyl-CoA + 3-Oxoadipate <=> Succinate + 3-Oxoadipyl-CoA (R02990, EC 2.8.3.6). Catalysed by 3-oxoadipate CoA-transferase, alpha subunit: BUPH_00879; 3-oxoadipate CoA-transferase, beta subunit: BUPH_00878.
* Methanethiol <=> Hydrogen sulfide. Methanethiol + Oxygen + H2O <=> Hydrogen sulfide + Formaldehyde + Hydrogen peroxide (R01851, EC 1.8.3.4). Catalysed by methanethiol oxidase: BUPH_00171.
* Anthranilate <=> Anthraniloyl-CoA. ATP + Anthranilate + CoA <=> AMP + Diphosphate + Anthraniloyl-CoA (R00982, EC 6.2.1.32). Catalysed by 2-aminobenzoate-CoA ligase: BUPH_01244.
* Anthraniloyl-CoA <=> 2-Amino-5-oxocyclohex-1-enecarbonyl-CoA. Anthraniloyl-CoA + Oxygen + 2 NADH + 2 H+ <=> 2-Amino-5-oxocyclohex-1-enecarbonyl-CoA + H2O + 2 NAD+ (R03998, EC 1.14.13.40). Catalysed by anthraniloyl-CoA monooxygenase: BUPH_01237.
* Anthraniloyl-CoA <=> 2-Amino-5-oxocyclohex-1-enecarbonyl-CoA. Anthraniloyl-CoA + Oxygen + 2 NADPH + 2 H+ <=> 2-Amino-5-oxocyclohex-1-enecarbonyl-CoA + H2O + 2 NADP+ (R03999, EC 1.14.13.40). Catalysed by anthraniloyl-CoA monooxygenase: BUPH_01237.
* Nitrogen <=> Ammonia. 16 ATP + Nitrogen + 8 Reduced ferredoxin + 8 H+ + 16 H2O <=> 16 Orthophosphate + 16 ADP + 8 Oxidized ferredoxin + 2 Ammonia + Hydrogen (R05185, EC 1.18.6.1). Catalysed by nitrogenase molybdenum-iron protein alpha chain: nifD; nitrogenase iron protein NifH: BUPH_06389, nifH; nitrogenase molybdenum-iron protein beta chain: BUPH_04764.
* Thiosulfate <=> Sulfite. Thiosulfate + Cyanide ion <=> Sulfite + Thiocyanate (R01931, EC 2.8.1.1). Catalysed by thiosulfate/3-mercaptopyruvate sulfurtransferase: BUPH_01515.
* Thiosulfate <=> Tetrathionate. Tetrathionate + 2 e- <=> 2 Thiosulfate (R10150). Catalysed by tetrathionate reductase subunit B: BUPH_06050.
* Parapyruvate <=> Pyruvate. Parapyruvate <=> 2 Pyruvate (R00008, EC 4.1.3.17). Catalysed by 4-hydroxy-4-methyl-2-oxoglutarate aldolase: BUPH_02690.
* D-Glucose 1-phosphate <=> UDP-glucose. UTP + D-Glucose 1-phosphate <=> Diphosphate + UDP-glucose (R00289, EC 2.7.7.9). Catalysed by UTP--glucose-1-phosphate uridylyltransferase: BUPH_01187, BUPH_02157, BUPH_03023, BUPH_08466.
* UDP-glucose <=> UDP-glucuronate. UDP-glucose + H2O + 2 NAD+ <=> UDP-glucuronate + 2 NADH + 2 H+ (R00286, EC 1.1.1.22). Catalysed by UDPglucose 6-dehydrogenase: BUPH_02174, BUPH_03200.
* 4-Carboxy-4-hydroxy-2-oxoadipate <=> Pyruvate + Oxaloacetate. 4-Carboxy-4-hydroxy-2-oxoadipate <=> Oxaloacetate + Pyruvate (R00350, EC 4.1.3.17). Catalysed by 4-hydroxy-4-methyl-2-oxoglutarate aldolase: BUPH_02690.
* O-Phospho-L-serine <=> L-Serine. O-Phospho-L-serine + H2O <=> L-Serine + Orthophosphate (R00582, EC 3.1.3.3). Catalysed by phosphoserine phosphatase: BUPH_02255.
* (R)-Lactate <=> Pyruvate. (R)-Lactate + NAD+ <=> Pyruvate + NADH + H+ (R00704, EC 1.1.1.28). Catalysed by D-lactate dehydrogenase (quinone): BUPH_04985.
* Ethanol <=> Acetaldehyde. Ethanol + NADP+ <=> Acetaldehyde + NADPH + H+ (R00746, EC 1.1.1.2). Catalysed by alcohol dehydrogenase (NADP+): BUPH_06108.
* Ethanol <=> Acetaldehyde. Ethanol + NAD+ <=> Acetaldehyde + NADH + H+ (R00754, EC 1.1.1.1). Catalysed by alcohol dehydrogenase: adhT (BUPH_08363); S-(hydroxymethyl)glutathione dehydrogenase / alcohol dehydrogenase: BUPH_03428; alcohol dehydrogenase, propanol-preferring: BUPH_00640, BUPH_01567.
* D-Fructose 1-phosphate <=> Glycerone phosphate. D-Fructose 1-phosphate <=> Glycerone phosphate + D-Glyceraldehyde (R02568, EC 4.1.2.13). Catalysed by fructose-bisphosphate aldolase, class I: BUPH_00206; fructose-bisphosphate aldolase, class II: BUPH_00541, BUPH_03450.
* alpha-D-Glucose <=> beta-D-Glucose (R01602, EC 5.1.3.3). Catalysed by aldose 1-epimerase: BUPH_01624, BUPH_02521, BUPH_03575.
* beta-D-Glucose <=> D-Glucono-1,5-lactone. beta-D-Glucose + NAD+ <=> D-Glucono-1,5-lactone + NADH + H+ (R01520, EC 1.1.1.47). Catalysed by glucose 1-dehydrogenase: BUPH_01169.
* D-Glucono-1,5-lactone <=> D-Gluconic acid. D-Glucono-1,5-lactone + H2O <=> D-Gluconic acid (R01519, EC 3.1.1.17). Catalysed by gluconolactonase: BUPH_00923, BUPH_01006, BUPH_04451.
* beta-D-Glucose <=> D-Glucono-1,5-lactone. beta-D-Glucose + NADP+ <=> D-Glucono-1,5-lactone + NADPH + H+ (R01521, EC 1.1.1.47). Catalysed by glucose 1-dehydrogenase: BUPH_01169.
* beta-D-Glucose <=> beta-D-Glucose 6-phosphate. ATP + beta-D-Glucose <=> ADP + beta-D-Glucose 6-phosphate (R01600, EC 2.7.1.2). Catalysed by glucokinase: BUPH_05402.
* beta-D-Glucose <=> beta-D-Glucose 6-phosphate. Polyphosphate + beta-D-Glucose <=> Polyphosphate + beta-D-Glucose 6-phosphate (R02187, EC 2.7.1.63). Catalysed by polyphosphate glucokinase: BUPH_01271.
* alpha-D-Glucose <=> alpha-D-Glucose 6-phosphate. ATP + alpha-D-Glucose <=> ADP + alpha-D-Glucose 6-phosphate (R01786, EC 2.7.1.2). Catalysed by glucokinase: BUPH_05402.
* alpha-D-Glucose <=> alpha-D-Glucose 6-phosphate. Polyphosphate + alpha-D-Glucose <=> Polyphosphate + alpha-D-Glucose 6-phosphate (R02189, EC 2.7.1.63). Catalysed by polyphosphate glucokinase: BUPH_01271.
* D-Glucose 1-phosphate <=> alpha-D-Glucose 6-phosphate (R00959, EC 5.4.2.2). Catalysed by phosphomannomutase / phosphoglucomutase: BUPH_05523.
* Butanal <=> Butanoyl-CoA. Butanal + CoA + NAD+ <=> Butanoyl-CoA + NADH + H+ (R01172, EC 1.2.1.10). Catalysed by acetaldehyde dehydrogenase: BUPH_00406, BUPH_05358, BUPH_08387.
* Butanoyl-CoA <=> Crotonoyl-CoA. Butanoyl-CoA + NAD+ <=> Crotonoyl-CoA + NADH + H+ (R01171, EC 1.3.1.44). Catalysed by enoyl-[acyl-carrier protein] reductase / trans-2-enoyl-CoA reductase (NAD+): BUPH_02143.
* Butanoyl-CoA <=> Crotonoyl-CoA. Butanoyl-CoA + FAD <=> FADH2 + Crotonoyl-CoA (R01175, EC 1.3.8.1). Catalysed by butyryl-CoA dehydrogenase: BUPH_04087.
* myo-Inositol <=> 2,4,6/3,5-Pentahydroxycyclohexanone. myo-Inositol + NAD+ <=> 2,4,6/3,5-Pentahydroxycyclohexanone + NADH + H+ (R01183, EC 1.1.1.18). Catalysed by myo-inositol 2-dehydrogenase / D-chiro-inositol 1-dehydrogenase: BUPH_03025, BUPH_03026.
* 2,4,6/3,5-Pentahydroxycyclohexanone <=> 3D-3,5/4-Trihydroxycyclohexane-1,2-dione. 2,4,6/3,5-Pentahydroxycyclohexanone <=> 3D-3,5/4-Trihydroxycyclohexane-1,2-dione + H2O (R02782, EC 4.2.1.44). Catalysed by inosose dehydratase: BUPH_03033.
* 3D-3,5/4-Trihydroxycyclohexane-1,2-dione <=> 5-Deoxy-D-glucuronate. 3D-3,5/4-Trihydroxycyclohexane-1,2-dione + H2O <=> 5-Deoxy-D-glucuronate (R08603, EC 3.7.1.22). Catalysed by 3D-(3,5/4)-trihydroxycyclohexane-1,2-dione acylhydrolase (decyclizing): BUPH_03032.
* 5-Deoxy-D-glucuronate <=> 2-Deoxy-5-keto-D-gluconic acid (R08503, EC 5.3.1.30). Catalysed by 5-deoxy-glucuronate isomerase: BUPH_03034.
* 2-Deoxy-5-keto-D-gluconic acid <=> 2-Deoxy-5-keto-D-gluconic acid 6-phosphate. 2-Deoxy-5-keto-D-gluconic acid + ATP <=> 2-Deoxy-5-keto-D-gluconic acid 6-phosphate + ADP (R05661, EC 2.7.1.92). Catalysed by 5-dehydro-2-deoxygluconokinase: BUPH_03031.
* Benzoyl phosphate <=> Benzoate. Benzoyl phosphate + H2O <=> Benzoate + Orthophosphate (R01421, EC 3.6.1.7). Catalysed by acylphosphatase: BUPH_01314.
* Cholesterol <=> Cholest-4-en-3-one. Cholesterol + Oxygen <=> Cholest-4-en-3-one + Hydrogen peroxide (R01459, EC 1.1.3.6). Catalysed by cholesterol oxidase: BUPH_06176.
* Pyridoxine <=> Pyridoxal. Pyridoxine + NADP+ <=> Pyridoxal + NADPH + H+ (R01708, EC 1.1.1.65). Catalysed by pyridoxine 4-dehydrogenase: BUPH_05800.
* Pyridoxamine <=> Pyridoxal. Pyridoxamine + H2O + Oxygen <=> Pyridoxal + Ammonia + Hydrogen peroxide (R01710, EC 1.4.3.5). Catalysed by pyridoxamine 5'-phosphate oxidase: BUPH_03399.
* Pyridoxine <=> Pyridoxal. Pyridoxine + Oxygen <=> Pyridoxal + Hydrogen peroxide (R01711, EC 1.4.3.5). Catalysed by pyridoxamine 5'-phosphate oxidase: BUPH_03399.
* L-Homoserine <=> O-Phospho-L-homoserine. ATP + L-Homoserine <=> ADP + O-Phospho-L-homoserine (R01771, EC 2.7.1.39). Catalysed by homoserine kinase type II: BUPH_01505.
* O-Phospho-L-homoserine <=> L-Threonine. O-Phospho-L-homoserine + H2O <=> L-Threonine + Orthophosphate (R01466, EC 4.2.3.1). Catalysed by threonine synthase: BUPH_02301, BUPH_04522.
* L-Threonine <=> Glycine. L-Threonine <=> Glycine + Acetaldehyde (R00751, EC 4.1.2.48). Catalysed by threonine aldolase: BUPH_03042, BUPH_05852.
* L-Homoserine <=> L-Aspartate 4-semialdehyde. L-Homoserine + NAD+ <=> L-Aspartate 4-semialdehyde + NADH + H+ (R01773, EC 1.1.1.3). Catalysed by homoserine dehydrogenase: BUPH_02302.
* L-Homoserine <=> L-Aspartate 4-semialdehyde. L-Homoserine + NADP+ <=> L-Aspartate 4-semialdehyde + NADPH + H+ (R01775, EC 1.1.1.3). Catalysed by homoserine dehydrogenase: BUPH_02302.
* L-Homoserine <=> O-Succinyl-L-homoserine. Succinyl-CoA + L-Homoserine <=> CoA + O-Succinyl-L-homoserine (R01777, EC 2.3.1.46). Catalysed by homoserine O-acetyltransferase/O-succinyltransferase: BUPH_03982; homoserine O-succinyltransferase/O-acetyltransferase: metA (BUPH_08427).
* 3-Hydroxy-9,10-secoandrosta-1,3,5(10)-triene-9,17-dione <=> 3,4-Dihydroxy-9,10-secoandrosta-1,3,5(10)-triene-9,17-dione. 3-Hydroxy-9,10-secoandrosta-1,3,5(10)-triene-9,17-dione + Reduced FMN + Oxygen <=> 3,4-Dihydroxy-9,10-secoandrosta-1,3,5(10)-triene-9,17-dione + FMN + H2O (R09819, EC 1.14.14.12). Catalysed by 3-hydroxy-9,10-secoandrosta-1,3,5(10)-triene-9,17-dione monooxygenase: BUPH_00943.
* Pectate <=> 4-(4-Deoxy-alpha-D-gluc-4-enuronosyl)-D-galacturonate. Pectate <=> 4-(4-Deoxy-alpha-D-gluc-4-enuronosyl)-D-galacturonate + Pectate (R02361, EC 4.2.2.2). Catalysed by pectate lyase: BUPH_04694.
* (S)-Lactaldehyde <=> (S)-Lactate. (S)-Lactaldehyde + NAD+ + H2O <=> (S)-Lactate + NADH + H+ (R01446, EC 1.2.1.22). Catalysed by lactaldehyde dehydrogenase / glycolaldehyde dehydrogenase: BUPH_02150.
* (S)-Lactate <=> Pyruvate. (S)-Lactate + NAD+ <=> Pyruvate + NADH + H+ (R00703, EC 1.1.1.27). Catalysed by L-lactate dehydrogenase: BUPH_04681.
* L-Rhamnofuranose <=> L-Rhamnono-1,4-lactone. L-Rhamnofuranose + NAD+ <=> L-Rhamnono-1,4-lactone + NADH + H+ (R03942, EC 1.1.1.173). Catalysed by L-rhamnose 1-dehydrogenase: BUPH_00437.
* L-Rhamnonate <=> 2-Dehydro-3-deoxy-L-rhamnonate. L-Rhamnonate <=> 2-Dehydro-3-deoxy-L-rhamnonate + H2O (R03774, EC 4.2.1.90). Catalysed by L-rhamnonate dehydratase: BUPH_00438.
* 2-Dehydro-3-deoxy-L-rhamnonate <=> 2,4-Diketo-3-deoxy-L-fuconate. 2-Dehydro-3-deoxy-L-rhamnonate + NAD+ <=> 2,4-Diketo-3-deoxy-L-fuconate + NADH + H+ (R11339, EC 1.1.1.401). Catalysed by 2-dehydro-3-deoxy-L-rhamnonate dehydrogenase (NAD+): BUPH_00440.
* 2,4-Diketo-3-deoxy-L-fuconate <=> (S)-Lactate. 2,4-Diketo-3-deoxy-L-fuconate + H2O <=> (S)-Lactate + Pyruvate (R10691, EC 3.7.1.26). Catalysed by 2,4-didehydro-3-deoxy-L-rhamnonate hydrolase: BUPH_02500, BUPH_06054.
* (4R,7R)-4-Isopropenyl-7-methyl-2-oxo-oxepanone <=> (3R)-6-Hydroxy-3-isopropenyl-heptanoate. (4R,7R)-4-Isopropenyl-7-methyl-2-oxo-oxepanone + H2O <=> (3R)-6-Hydroxy-3-isopropenyl-heptanoate (R06390, EC 3.1.1.83). Catalysed by epsilon-lactone hydrolase: BUPH_08107.
* epsilon-Caprolactone <=> 6-Hydroxyhexanoic acid. epsilon-Caprolactone + H2O <=> 6-Hydroxyhexanoic acid (R03751, EC 3.1.1.17, 3.1.1.83). Catalysed by gluconolactonase: BUPH_00923, BUPH_01006, BUPH_04451; epsilon-lactone hydrolase: BUPH_08107.
* N-Succinyl-LL-2,6-diaminoheptanedioate <=> LL-2,6-Diaminoheptanedioate. N-Succinyl-LL-2,6-diaminoheptanedioate + H2O <=> Succinate + LL-2,6-Diaminoheptanedioate (R02734, EC 3.5.1.18). Catalysed by succinyl-diaminopimelate desuccinylase: BUPH_02749.
* LL-2,6-Diaminoheptanedioate <=> meso-2,6-Diaminoheptanedioate (R02735, EC 5.1.1.7). Catalysed by diaminopimelate epimerase: BUPH_03996.
* meso-2,6-Diaminoheptanedioate <=> L-Lysine. meso-2,6-Diaminoheptanedioate <=> L-Lysine + CO2 (R00451, EC 4.1.1.20). Catalysed by diaminopimelate decarboxylase: BUPH_06335.
* 4-Hydroxy-3-methoxy-benzaldehyde <=> Vanillate. 4-Hydroxy-3-methoxy-benzaldehyde + NAD+ + H2O <=> Vanillate + NADH + H+ (R05699, EC 1.2.1.67). Catalysed by vanillin dehydrogenase: BUPH_00502.
* Vanillate <=> 3,4-Dihydroxybenzoate. Vanillate + Oxygen + NADH + H+ <=> 3,4-Dihydroxybenzoate + NAD+ + H2O + Formaldehyde (R05274, EC 1.14.13.82). Catalysed by vanillate monooxygenase ferredoxin subunit: BUPH_02517, BUPH_08141.
* D-Fructose <=> D-Fructose 1-phosphate. Protein N(pi)-phospho-L-histidine + D-Fructose <=> Protein histidine + D-Fructose 1-phosphate (R03232, EC 2.7.1.202). Catalysed by fructose PTS system EIIBC or EIIC component: BUPH_00837.
* 2-Carboxy-2,5-dihydro-5-oxofuran-2-acetate <=> 3-Carboxy-cis,cis-muconate (R03307, EC 5.5.1.2). Catalysed by 3-carboxy-cis,cis-muconate cycloisomerase: BUPH_00877.
* 2-Carboxy-2,5-dihydro-5-oxofuran-2-acetate <=> 2-Oxo-2,3-dihydrofuran-5-acetate. 2-Carboxy-2,5-dihydro-5-oxofuran-2-acetate <=> 2-Oxo-2,3-dihydrofuran-5-acetate + CO2 (R03470, EC 4.1.1.44). Catalysed by 4-carboxymuconolactone decarboxylase: BUPH_00330, BUPH_00875, BUPH_00966, BUPH_04923.
* 3-Hydroxy-3-(4-methylpent-3-en-1-yl)glutaryl-CoA <=> 7-Methyl-3-oxo-6-octenoyl-CoA. 3-Hydroxy-3-(4-methylpent-3-en-1-yl)glutaryl-CoA <=> 7-Methyl-3-oxo-6-octenoyl-CoA + Acetate (R08090, EC 4.1.3.4). Catalysed by hydroxymethylglutaryl-CoA lyase: BUPH_01362, BUPH_04076, BUPH_04396, BUPH_04807, BUPH_05592.
* 7-Methyl-3-oxo-6-octenoyl-CoA <=> 5-Methylhex-4-enoyl-CoA + Acetyl-CoA. 7-Methyl-3-oxo-6-octenoyl-CoA + CoA <=> 5-Methylhex-4-enoyl-CoA + Acetyl-CoA (R08091, EC 2.3.1.16). Catalysed by acetyl-CoA acyltransferase: BUPH_04268.
* (2E)-5-Methylhexa-2,4-dienoyl-CoA <=> 3-Hydroxy-5-methylhex-4-enoyl-CoA. (2E)-5-Methylhexa-2,4-dienoyl-CoA + H2O <=> 3-Hydroxy-5-methylhex-4-enoyl-CoA (R08093, EC 4.2.1.17). Catalysed by enoyl-CoA hydratase: BUPH_06219.
* 5-Methyl-3-oxo-4-hexenoyl-CoA <=> 3-Methylcrotonyl-CoA. 5-Methyl-3-oxo-4-hexenoyl-CoA + CoA <=> 3-Methylcrotonyl-CoA + Acetyl-CoA (R08095, EC 2.3.1.16). Catalysed by acetyl-CoA acyltransferase: BUPH_04268.
* (S)-4-Hydroxymandelate <=> 4-Hydroxyphenylglyoxylate. (S)-4-Hydroxymandelate + Acceptor <=> 4-Hydroxyphenylglyoxylate + Reduced acceptor (R04160, EC 1.1.99.31). Catalysed by (S)-mandelate dehydrogenase: BUPH_04446, BUPH_04485.
* 2-Chloromaleylacetate <=> 2-Maleylacetate. 2-Chloromaleylacetate + NADH <=> 2-Maleylacetate + NAD+ + Cl- (R05355, EC 1.3.1.32). Catalysed by maleylacetate reductase: BUPH_02468, BUPH_06040.
* 2-Aminoethylphosphonate <=> Phosphonoacetaldehyde. 2-Aminoethylphosphonate + Pyruvate <=> Phosphonoacetaldehyde + L-Alanine (R04152, EC 2.6.1.37). Catalysed by 2-aminoethylphosphonate-pyruvate transaminase: BUPH_02084, BUPH_04749, BUPH_05876.
* O-Phospho-L-serine <=> 3-Phosphonooxypyruvate. O-Phospho-L-serine + 2-Oxoglutarate <=> 3-Phosphonooxypyruvate + L-Glutamate (R04173, EC 2.6.1.52). Catalysed by phosphoserine aminotransferase: BUPH_03210, BUPH_05021.
* 2,3,4,5-Tetrahydrodipicolinate <=> (2S,4S)-4-Hydroxy-2,3,4,5-tetrahydrodipicolinate. 2,3,4,5-Tetrahydrodipicolinate + NAD+ + H2O <=> (2S,4S)-4-Hydroxy-2,3,4,5-tetrahydrodipicolinate + NADH + H+ (R04198, EC 1.17.1.8). Catalysed by 4-hydroxy-tetrahydrodipicolinate reductase: BUPH_03555.
* 2,3,4,5-Tetrahydrodipicolinate <=> (2S,4S)-4-Hydroxy-2,3,4,5-tetrahydrodipicolinate. 2,3,4,5-Tetrahydrodipicolinate + NADP+ + H2O <=> (2S,4S)-4-Hydroxy-2,3,4,5-tetrahydrodipicolinate + NADPH + H+ (R04199, EC 1.17.1.8). Catalysed by 4-hydroxy-tetrahydrodipicolinate reductase: BUPH_03555.
* 3-Chloro-cis,cis-muconate <=> Protoanemonin. 3-Chloro-cis,cis-muconate <=> Protoanemonin + Hydrochloric acid + CO2 (R05390, EC 5.5.1.1). Catalysed by muconate cycloisomerase: BUPH_01845.
* Protoanemonin <=> cis-Acetylacrylate. Protoanemonin + H2O <=> cis-Acetylacrylate (R05510, EC 3.1.1.45). Catalysed by carboxymethylenebutenolidase: BUPH_01245, BUPH_01514, BUPH_04024.
* 2-Hydroxy-2-hydropyrone-4,6-dicarboxylate <=> 2-Pyrone-4,6-dicarboxylate. 2-Hydroxy-2-hydropyrone-4,6-dicarboxylate + NAD+ <=> 2-Pyrone-4,6-dicarboxylate + NADH + H+ (R04278, EC 1.1.1.312). Catalysed by 2-hydroxy-4-carboxymuconate semialdehyde hemiacetal dehydrogenase: BUPH_02686.
* 2-Pyrone-4,6-dicarboxylate <=> (1E)-4-Oxobut-1-ene-1,2,4-tricarboxylate. 2-Pyrone-4,6-dicarboxylate + H2O <=> (1E)-4-Oxobut-1-ene-1,2,4-tricarboxylate (R04277, EC 3.1.1.57). Catalysed by 2-pyrone-4,6-dicarboxylate lactonase: BUPH_06640.
* 2-Hydroxy-2-hydropyrone-4,6-dicarboxylate <=> 2-Pyrone-4,6-dicarboxylate. 2-Hydroxy-2-hydropyrone-4,6-dicarboxylate + NADP+ <=> 2-Pyrone-4,6-dicarboxylate + NADPH + H+ (R04279, EC 1.1.1.312). Catalysed by 2-hydroxy-4-carboxymuconate semialdehyde hemiacetal dehydrogenase: BUPH_02686.
* 2-Bromomaleylacetate <=> 2-Maleylacetate. 2-Bromomaleylacetate + NADH + H+ <=> 2-Maleylacetate + NAD+ + Bromide (R07781, EC 1.3.1.32). Catalysed by maleylacetate reductase: BUPH_02468, BUPH_06040.
* 2,3,4,5-Tetrahydrodipicolinate <=> N-Succinyl-2-L-amino-6-oxoheptanedioate. Succinyl-CoA + 2,3,4,5-Tetrahydrodipicolinate + H2O <=> CoA + N-Succinyl-2-L-amino-6-oxoheptanedioate (R04365, EC 2.3.1.117). Catalysed by 2,3,4,5-tetrahydropyridine-2,6-dicarboxylate N-succinyltransferase: BUPH_02747.
* N-Succinyl-LL-2,6-diaminoheptanedioate <=> N-Succinyl-2-L-amino-6-oxoheptanedioate. N-Succinyl-LL-2,6-diaminoheptanedioate + 2-Oxoglutarate <=> N-Succinyl-2-L-amino-6-oxoheptanedioate + L-Glutamate (R04475, EC 2.6.1.17). Catalysed by acetylornithine/N-succinyldiaminopimelate aminotransferase: BUPH_03323; N-succinyldiaminopimelate aminotransferase: BUPH_02746.
* 4-Carboxy-4-hydroxy-2-oxoadipate <=> (1E,3E)-4-Hydroxybuta-1,3-diene-1,2,4-tricarboxylate. 4-Carboxy-4-hydroxy-2-oxoadipate <=> (1E)-4-Oxobut-1-ene-1,2,4-tricarboxylate + H2O (R04478, EC 4.2.1.83). Catalysed by 4-oxalmesaconate hydratase: BUPH_06641.
